Salmonella_4 (cgj-tang/MAMBO_MCMC_run): Citrate cycle (TCA cycle)
Organism: an organism or community that the file does not name
11 reactions and 14 genes.
The model file names no subsystems; reactions are grouped by the subsystem or pathway that their identifiers have in BiGG, VMH, KEGG or MetaCyc, so a group may be only a fragment of its pathway.

reaction | equation | compartment | EC | gene rule | PMID
rxn01387_c0: Isocitrate:NADP+ oxidoreductase (decarboxylating) | NADP + Isocitrate <=> NADPH + H+ + Oxalosuccinate | cytosol_0 | 1.1.1.42 | kb|g.1630.peg.3662 | -
rxn00199_c0: Oxalosuccinate:NADP+ oxidoreductase (decarboxylating) | H+ + Oxalosuccinate => CO2 + 2-Oxoglutarate | cytosol_0 | 1.1.1.42, 4.1.1.- | kb|g.1630.peg.3662 | -
rxn00441_c0: 2-Oxoglutarate:Thiamin diphosphate 2-oxidoreductase(decarboxylating | 2-Oxoglutarate + TPP + H+ => CO2 + 3-Carboxy-1-hydroxypropyl-ThPP | cytosol_0 | 1.2.4.2 | kb|g.1630.peg.3170 | -
rxn02376_c0: 3-Carboxy-1-hydroxypropyl-ThPP:lipoamde | Lipoamide + 3-Carboxy-1-hydroxypropyl-ThPP <=> TPP + S-Succinyldihydrolipoamide | cytosol_0 | 1.2.4.2 | kb|g.1630.peg.3170 | -
rxn01872_c0: succinyl-CoA:enzyme N6-(dihydrolipoyl)lysine S-succinyltransferase | Succinyl-CoA + Dihydrolipoamide <=> CoA + S-Succinyldihydrolipoamide | cytosol_0 | 2.3.1.61 | kb|g.1630.peg.3043 | -
rxn00248_c0: (S)-malate:NAD+ oxidoreductase | NAD + L-Malate <=> NADH + Oxaloacetate + H+ | cytosol_0 | 1.1.1.299, 1.1.1.37 | (kb|g.1630.peg.3121) or (kb|g.1630.peg.2018) | -
rxn00256_c0: Citrate oxaloacetate-lyase ((pro-3S)-CH2COO- -> acetyl-CoA) | H2O + Acetyl-CoA + Oxaloacetate => CoA + H+ + Citrate | cytosol_0 | 2.3.3.1, 2.3.3.16, 2.3.3.3 | kb|g.1630.peg.3106 | -
rxn00974_c0: citrate hydro-lyase | Citrate <=> H2O + cis-Aconitate | cytosol_0 | 4.2.1.3, 4.2.1.4 | ((kb|g.1630.peg.4307) and (kb|g.1630.peg.4307)) or (kb|g.1630.peg.3647) | -
rxn01388_c0: isocitrate hydro-lyase | Isocitrate <=> H2O + cis-Aconitate | cytosol_0 | 4.2.1.3 | ((kb|g.1630.peg.4307) and (kb|g.1630.peg.4307)) or (kb|g.1630.peg.3647) | -
rxn00799_c0: (S)-Malate hydro-lyase | L-Malate <=> H2O + Fumarate | cytosol_0 | 4.2.1.2 | (kb|g.1630.peg.3793) or ((kb|g.1630.peg.3996) or (kb|g.1630.peg.3615)) or (kb|g.1630.peg.2446) | -
rxn00285_c0: Succinate:CoA ligase (ADP-forming) | ATP + CoA + Succinate <=> ADP + Phosphate + Succinyl-CoA | cytosol_0 | 6.2.1.5 | (kb|g.1630.peg.3426) and (kb|g.1630.peg.3339) | -